Folate biosynthesis in Lactobacillus delbrueckii
Subsystem of Lactobacillus_delbrueckii_subsp__bulgaricus_ATCC_11842_SEED_model (Waschina/gapseqEval), a genome-scale metabolic model of Lactobacillus delbrueckii. It holds 10 reactions and 7 genes.
The model file names no subsystems; reactions are grouped by the subsystem or pathway that their identifiers have in BiGG, VMH, KEGG or MetaCyc, so a group may be only a fragment of its pathway.

1. 2 amino 4 hydroxy 6 D erythro 1 2 3 trihydroxypropyl 7 8 dihydropteridine glycolaldehyde lyase (rxn02504_c0), EC 4.1.2.25
   Dihydroneopterin <-> Glycolaldehyde + 6-hydroxymethyl dihydropterin  (cytosol_0)
   Genes: fig|390333.7.peg.220

2. ATP 2 amino 4 hydroxy 6 hydroxymethyl 7 8 dihydropteridine 6 pyrophosphotransferase (rxn02503_c0), EC 2.7.6.3
   ATP + 6-hydroxymethyl dihydropterin <-> AMP + H+ + 2-Amino-4-hydroxy-6-hydroxymethyl-7-8-dihydropteridinediphosphate  (cytosol_0)
   Genes: fig|390333.7.peg.221

3. 2 amino 4 hydroxy 6 hydroxymethyl 7 8 dihydropteridine diphosphate 4 aminobenzoate 2 amino 4 hydroxydihydropteridine 6 methenyltransferase (rxn02201_c0), EC 2.5.1.15
   ABEE + 2-Amino-4-hydroxy-6-hydroxymethyl-7-8-dihydropteridinediphosphate -> PPi + H+ + Dihydropteroate  (cytosol_0)
   Genes: fig|390333.7.peg.223 or fig|390333.7.peg.1382

4. 2 amino 4 hydroxy 6 hydroxymethyl 7 8 dihydropteridine 4 aminobenzoate 2 amino 4 hydroxydihydropteridine 6 methenyltransferase (rxn02200_c0), EC 2.5.1.15
   ABEE + 6-hydroxymethyl dihydropterin <-> H2O + Dihydropteroate  (cytosol_0)
   Genes: fig|390333.7.peg.223 or fig|390333.7.peg.1382

5. 7,8-dihydropteroate:L-glutamate ligase (ADP-forming) (rxn01603_c0), EC 6.3.2.12, 6.3.2.17
   ATP + L-Glutamate + Dihydropteroate -> ADP + Phosphate + H+ + Dihydrofolate  (cytosol_0)
   Genes: (fig|390333.7.peg.222 or fig|390333.7.peg.674) and (fig|390333.7.peg.222 or fig|390333.7.peg.674)

6. GTP 8 9 hydrolase (rxn00302_c0), EC 3.5.4.16
   H2O + GTP -> Formamidopyrimidine nucleoside triphosphate  (cytosol_0)
   Genes: fig|390333.7.peg.221 or fig|390333.7.peg.1909

7. formamidopyrimidine nucleoside triphosphate amidohydrolase (rxn03419_c0), EC 3.5.4.16
   H2O + Formamidopyrimidine nucleoside triphosphate <-> Formate + H+ + 2,5-Diaminopyrimidine nucleoside triphosphate  (cytosol_0)
   Genes: fig|390333.7.peg.221 or fig|390333.7.peg.1909

8. 2 5 Diaminopyrimidine nucleoside triphosphate mutase (rxn03421_c0), EC 3.5.4.16
   2,5-Diaminopyrimidine nucleoside triphosphate <-> 2,5-Diamino-6-(5'-triphosphoryl-3',4'-trihydroxy-2'-oxopentyl)- amino-4-oxopyrimidine  (cytosol_0)
   Genes: fig|390333.7.peg.221 or fig|390333.7.peg.1909

9. 2 Amino 4 hydroxy 6 erythro 1 2 3 trihydroxypropyl dihydropteridine triphosphate hydrolase (rxn03174_c0), EC 3.5.4.16
   2,5-Diamino-6-(5'-triphosphoryl-3',4'-trihydroxy-2'-oxopentyl)- amino-4-oxopyrimidine -> H2O + 7,8-Dihydroneopterin 3'-triphosphate  (cytosol_0)
   Genes: fig|390333.7.peg.221 or fig|390333.7.peg.1909

10. Tetrahydrofolate:L-glutamate gamma-ligase (ADP-forming) (rxn00689_c0), EC 6.3.2.17
   ATP + L-Glutamate + Tetrahydrofolate -> ADP + Phosphate + H+ + THF-L-glutamate  (cytosol_0)
   Genes: (fig|390333.7.peg.222 or fig|390333.7.peg.674) and (fig|390333.7.peg.674 or fig|390333.7.peg.222)